Carbon metabolism - Neptunomonas concharum
KEGG pathway ncu01200
Organism: Neptunomonas concharum (Prokaryotes > Bacteria > other Gammaproteobacteria > Neptunomonas)
Derived from the reference map by orthology, which does not show that the pathway is active here.
Class: Pathway map

Carbon metabolism is the most basic aspect of life. This map presents an overall view of central carbon metabolism, where the number of carbons is shown for each compound denoted by a circle, excluding a cofactor (CoA, CoM, THF, or THMPT) that is replaced by an asterisk. The map contains carbon utilization pathways of glycolysis (map00010), pentose phosphate pathway (map00030), and citrate cycle (map00020), and six known carbon fixation pathways (map00710 and map00720) as well as some pathways of methane metabolism (map00680). The six carbon fixation pathways are: (1) reductive pentose phosphate cycle (Calvin cycle) in plants and cyanobacteria that perform oxygenic photosynthesis, (2) reductive citrate cycle in photosynthetic green sulfur bacteria and some chemolithoautotrophs, (3) 3-hydroxypropionate bi-cycle in photosynthetic green nonsulfur bacteria, two variants of 4-hydroxybutyrate pathways in Crenarchaeota called (4) hydroxypropionate-hydroxybutyrate cycle and (5) dicarboxylate-hydroxybutyrate cycle, and (6) reductive acetyl-CoA pathway in methanogenic bacteria.

[Citrate cycle (TCA cycle, Krebs cycle) (module M00009, complete in this genome)]
(1) Acetyl-CoA + Oxaloacetate <=> Citrate. Citrate + CoA <=> Acetyl-CoA + H2O + Oxaloacetate (R00351, EC 2.3.3.1, 2.3.3.5). Catalysed by citrate synthase: gltA (F0U83_05640); 2-methylcitrate synthase: prpC (F0U83_09595).
(2) Citrate => Isocitrate. Citrate <=> cis-Aconitate + H2O (R01325, EC 4.2.1.3). Catalysed by aconitate hydratase 2 / 2-methylisocitrate dehydratase: acnB (F0U83_08360). Then: Isocitrate <=> cis-Aconitate + H2O (R01900, EC 4.2.1.3). Catalysed by aconitate hydratase 2 / 2-methylisocitrate dehydratase: acnB. Alternatively: Citrate <=> Isocitrate (R01324, EC 4.2.1.3). Catalysed by aconitate hydratase 2 / 2-methylisocitrate dehydratase: acnB.
(3) Isocitrate => 2-Oxoglutarate. Isocitrate + NADP+ <=> Oxalosuccinate + NADPH + H+ (R01899, EC 1.1.1.42). Catalysed by isocitrate dehydrogenase: F0U83_10465. Then: Oxalosuccinate <=> 2-Oxoglutarate + CO2 (R00268, EC 1.1.1.42). Catalysed by isocitrate dehydrogenase: F0U83_10465. Alternatively: Isocitrate + NADP+ <=> 2-Oxoglutarate + CO2 + NADPH + H+ (R00267, EC 1.1.1.42). Catalysed by isocitrate dehydrogenase: F0U83_10465.
(4) 2-Oxoglutarate + Enzyme N6-(lipoyl)lysine => [Dihydrolipoyllysine-residue succinyltransferase] S-succinyldihydrolipoyllysine. 2-Oxoglutarate + Thiamin diphosphate <=> 3-Carboxy-1-hydroxypropyl-ThPP + CO2 (R00621, EC 1.2.4.2). Catalysed by 2-oxoglutarate dehydrogenase E1 component: F0U83_05665. Then: 3-Carboxy-1-hydroxypropyl-ThPP + Enzyme N6-(lipoyl)lysine <=> [Dihydrolipoyllysine-residue succinyltransferase] S-succinyldihydrolipoyllysine + Thiamin diphosphate (R03316, EC 1.2.4.2). Catalysed by 2-oxoglutarate dehydrogenase E1 component: F0U83_05665. Alternatively: 2-Oxoglutarate + Enzyme N6-(lipoyl)lysine <=> [Dihydrolipoyllysine-residue succinyltransferase] S-succinyldihydrolipoyllysine + CO2 (R01700, EC 1.2.4.2). Catalysed by 2-oxoglutarate dehydrogenase E1 component: F0U83_05665.
(5) [Dihydrolipoyllysine-residue succinyltransferase] S-succinyldihydrolipoyllysine => Succinyl-CoA + Enzyme N6-(dihydrolipoyl)lysine. Succinyl-CoA + Enzyme N6-(dihydrolipoyl)lysine <=> CoA + [Dihydrolipoyllysine-residue succinyltransferase] S-succinyldihydrolipoyllysine (R02570, EC 2.3.1.61). Catalysed by 2-oxoglutarate dehydrogenase E2 component (dihydrolipoamide succinyltransferase): odhB (F0U83_05670).
(6) Enzyme N6-(dihydrolipoyl)lysine => Enzyme N6-(lipoyl)lysine. Enzyme N6-(dihydrolipoyl)lysine + NAD+ <=> Enzyme N6-(lipoyl)lysine + NADH + H+ (R07618, EC 1.8.1.4). Catalysed by dihydrolipoyl dehydrogenase: F0U83_01195, lpdA (F0U83_05675).
(7) Succinyl-CoA <=> Succinate. ATP + Succinate + CoA <=> ADP + Orthophosphate + Succinyl-CoA (R00405, EC 6.2.1.5). Catalysed by succinyl-CoA synthetase alpha subunit: sucD (F0U83_05685); succinyl-CoA synthetase beta subunit: sucC (F0U83_05680).
(8) Succinate <=> Fumarate. Quinone + Succinate <=> Hydroquinone + Fumarate (R02164, EC 1.3.5.1). Catalysed by succinate dehydrogenase flavoprotein subunit: F0U83_05655; succinate dehydrogenase iron-sulfur subunit: F0U83_05660; succinate dehydrogenase cytochrome b subunit: sdhC (F0U83_05645); succinate dehydrogenase membrane anchor subunit: sdhD (F0U83_05650).
(9) Fumarate <=> (S)-Malate. (S)-Malate <=> Fumarate + H2O (R01082, EC 4.2.1.2). Catalysed by fumarate hydratase, class I: F0U83_12045.
(10) (S)-Malate => Oxaloacetate. (S)-Malate + NAD+ <=> Oxaloacetate + NADH + H+ (R00342, EC 1.1.1.37). Catalysed by malate dehydrogenase: F0U83_10110. Alternatively: (S)-Malate + Quinone <=> Oxaloacetate + Hydroquinone (R00361, EC 1.1.5.4). Catalysed by malate dehydrogenase (quinone): mqo (F0U83_11060).

[Methylcitrate cycle (module M00982, complete in this genome)]
(1) Oxaloacetate + Propanoyl-CoA <=> 2-Methylcitrate. 2-Methylcitrate + CoA <=> Propanoyl-CoA + Oxaloacetate + H2O (R00931, EC 2.3.3.5). Catalysed by 2-methylcitrate synthase: prpC.
(2) 2-Methylcitrate => 2-Methyl-trans-aconitate. 2-Methylcitrate <=> 2-Methyl-trans-aconitate + H2O (R11263, EC 4.2.1.117). Catalysed by 2-methylcitrate dehydratase (2-methyl-trans-aconitate forming): acnD (F0U83_09590).
(3) 2-Methyl-trans-aconitate <=> (Z)-But-2-ene-1,2,3-tricarboxylate (R11264, EC 5.3.3.-). Catalysed by 2-methylaconitate isomerase: prpF (F0U83_09585).
(4) (Z)-But-2-ene-1,2,3-tricarboxylate <=> (2S,3R)-3-Hydroxybutane-1,2,3-tricarboxylate. (2S,3R)-3-Hydroxybutane-1,2,3-tricarboxylate <=> (Z)-But-2-ene-1,2,3-tricarboxylate + H2O (R04425, EC 4.2.1.99). Catalysed by aconitate hydratase 2 / 2-methylisocitrate dehydratase: acnB.
(5) (2S,3R)-3-Hydroxybutane-1,2,3-tricarboxylate <=> Succinate. (2S,3R)-3-Hydroxybutane-1,2,3-tricarboxylate <=> Pyruvate + Succinate (R00409, EC 4.1.3.30). Catalysed by isocitrate/methylisocitrate lyase: F0U83_07415, F0U83_07425; methylisocitrate lyase: prpB (F0U83_09600).
(6) Succinate <=> Fumarate. Reaction R02164 (F0U83_05655, F0U83_05660, sdhC, sdhD), as in step 8 of module M00009.
(7) Fumarate <=> (S)-Malate. Reaction R01082 (F0U83_12045), as in step 9 of module M00009.
(8) (S)-Malate => Oxaloacetate. Reaction R00342 (F0U83_10110), as in step 10 of module M00009. Alternatively: Reaction R00361 (mqo), as in step 10 of module M00009.

[Glycolysis, core module involving three-carbon compounds (module M00002, complete in this genome)]
(1) Glycerone phosphate <=> D-Glyceraldehyde 3-phosphate. D-Glyceraldehyde 3-phosphate <=> Glycerone phosphate (R01015, EC 5.3.1.1). Catalysed by triosephosphate isomerase (TIM): F0U83_15265.
(2) D-Glyceraldehyde 3-phosphate <=> 3-Phospho-D-glyceroyl phosphate. D-Glyceraldehyde 3-phosphate + Orthophosphate + NAD+ <=> 3-Phospho-D-glyceroyl phosphate + NADH + H+ (R01061, EC 1.2.1.12). Catalysed by glyceraldehyde 3-phosphate dehydrogenase (phosphorylating): F0U83_06550, gap (F0U83_08245).
(3) 3-Phospho-D-glyceroyl phosphate <=> 3-Phospho-D-glycerate. ATP + 3-Phospho-D-glycerate <=> ADP + 3-Phospho-D-glyceroyl phosphate (R01512, EC 2.7.2.3). Catalysed by phosphoglycerate kinase: pgk (F0U83_01520).
(4) 3-Phospho-D-glycerate <=> 2-Phospho-D-glycerate. 2-Phospho-D-glycerate <=> 3-Phospho-D-glycerate (R01518, EC 5.4.2.12). Catalysed by 2,3-bisphosphoglycerate-independent phosphoglycerate mutase: F0U83_14870.
(5) 2-Phospho-D-glycerate <=> Phosphoenolpyruvate. 2-Phospho-D-glycerate <=> Phosphoenolpyruvate + H2O (R00658, EC 4.2.1.11). Catalysed by enolase 1/2/3: F0U83_02850.
(6) Phosphoenolpyruvate => Pyruvate. ATP + Pyruvate <=> ADP + Phosphoenolpyruvate (R00200, EC 2.7.1.40). Catalysed by pyruvate kinase: pyk (F0U83_16220).

[Pentose phosphate pathway, non-oxidative phase, fructose-6P => ribose-5P (module M00007, complete in this genome)]
(1) D-Fructose 6-phosphate + D-Glyceraldehyde 3-phosphate <=> D-Erythrose 4-phosphate + D-Xylulose 5-phosphate (R01067, EC 2.2.1.1). Catalysed by transketolase: tkt (F0U83_01510).
(2) D-Erythrose 4-phosphate + D-Fructose 6-phosphate <=> Sedoheptulose 7-phosphate + D-Glyceraldehyde 3-phosphate. Sedoheptulose 7-phosphate + D-Glyceraldehyde 3-phosphate <=> D-Erythrose 4-phosphate + D-Fructose 6-phosphate (R08575, EC 2.2.1.2). Catalysed by transaldolase: tal (F0U83_05135).
(3) Sedoheptulose 7-phosphate + D-Glyceraldehyde 3-phosphate <=> D-Ribose 5-phosphate + D-Xylulose 5-phosphate (R01641, EC 2.2.1.1). Catalysed by transketolase: tkt.
(4) D-Xylulose 5-phosphate <=> D-Ribulose 5-phosphate. D-Ribulose 5-phosphate <=> D-Xylulose 5-phosphate (R01529, EC 5.1.3.1). Catalysed by ribulose-phosphate 3-epimerase: F0U83_03830.
(5) D-Ribulose 5-phosphate <=> D-Ribose 5-phosphate. D-Ribose 5-phosphate <=> D-Ribulose 5-phosphate (R01056, EC 5.3.1.6). Catalysed by ribose 5-phosphate isomerase A: rpiA (F0U83_16170).

[Glyoxylate cycle (module M00012, complete in this genome)]
(1) Acetyl-CoA + Oxaloacetate <=> Citrate. Reaction R00351 (gltA, prpC), as in step 1 of module M00009.
(2) Citrate => cis-Aconitate. Reaction R01325 (acnB), as in step 2 of module M00009.
(3) cis-Aconitate => Isocitrate. Reaction R01900 (acnB), as in step 2 of module M00009.
(4) Isocitrate => Glyoxylate. Isocitrate <=> Succinate + Glyoxylate (R00479, EC 4.1.3.1). Catalysed by isocitrate/methylisocitrate lyase: F0U83_07415, F0U83_07425.
(5) Acetyl-CoA + Glyoxylate <=> (S)-Malate. (S)-Malate + CoA <=> Acetyl-CoA + H2O + Glyoxylate (R00472, EC 2.3.3.9). Catalysed by malate synthase: F0U83_01610.
(6) (S)-Malate <=> Oxaloacetate. Reaction R00342 (F0U83_10110), as in step 10 of module M00009.

[Glycine cleavage system (module M00621, complete in this genome)]
(1) Glycine + Lipoylprotein <=> [Protein]-S8-aminomethyldihydrolipoyllysine + CO2 (R03425, EC 1.4.4.2). Catalysed by glycine cleavage system P protein (glycine dehydrogenase): gcvP (F0U83_11795).
(2) [Protein]-S8-aminomethyldihydrolipoyllysine + Tetrahydrofolate <=> Dihydrolipoylprotein + 5,10-Methylenetetrahydrofolate + Ammonia (R04125, EC 2.1.2.10). Catalysed by glycine cleavage system T protein (aminomethyltransferase): gcvT (F0U83_11820), gcvT (F0U83_15980).
(3) Dihydrolipoylprotein => Lipoylprotein. Dihydrolipoylprotein + NAD+ <=> Lipoylprotein + NADH + H+ (R03815, EC 1.8.1.4). Catalysed by dihydrolipoyl dehydrogenase: F0U83_01195, lpdA.
(4) From the substrate of step 2: Glycine + Tetrahydrofolate => Ammonia + 5,10-Methylenetetrahydrofolate. Glycine + Tetrahydrofolate + NAD+ <=> 5,10-Methylenetetrahydrofolate + Ammonia + CO2 + NADH + H+ (R01221, EC 1.4.1.27). Catalysed by glycine cleavage system P protein (glycine dehydrogenase): gcvP; dihydrolipoyl dehydrogenase: F0U83_01195, lpdA; glycine cleavage system T protein (aminomethyltransferase): gcvT; glycine cleavage system H protein: gcvH (F0U83_11800), gcvH (F0U83_15975).

[Serine biosynthesis, glycerate-3P => serine (module M00020, complete in this genome)]
(1) 3-Phospho-D-glycerate => 3-Phosphonooxypyruvate. 3-Phospho-D-glycerate + NAD+ <=> 3-Phosphonooxypyruvate + NADH + H+ (R01513, EC 1.1.1.95). Catalysed by D-3-phosphoglycerate dehydrogenase / 2-oxoglutarate reductase: serA (F0U83_01630).
(2) 3-Phosphonooxypyruvate => O-Phospho-L-serine. O-Phospho-L-serine + 2-Oxoglutarate <=> 3-Phosphonooxypyruvate + L-Glutamate (R04173, EC 2.6.1.52). Catalysed by phosphoserine aminotransferase: serC (F0U83_04170).
(3) O-Phospho-L-serine => L-Serine. O-Phospho-L-serine + H2O <=> L-Serine + Orthophosphate (R00582, EC 3.1.3.3). Catalysed by phosphoserine phosphatase: serB (F0U83_14575); phosphoserine / homoserine phosphotransferase: thrH (F0U83_09345).

[Pyruvate oxidation, pyruvate => acetyl-CoA (module M00307, complete in this genome)]
(1) Pyruvate + Thiamin diphosphate => 2-(alpha-Hydroxyethyl)thiamine diphosphate. Pyruvate + Thiamin diphosphate <=> 2-(alpha-Hydroxyethyl)thiamine diphosphate + CO2 (R00014, EC 1.2.4.1). Catalysed by pyruvate dehydrogenase E1 component: aceE (F0U83_04250), aceE (F0U83_12060).
(2) 2-(alpha-Hydroxyethyl)thiamine diphosphate + Enzyme N6-(lipoyl)lysine <=> [Dihydrolipoyllysine-residue acetyltransferase] S-acetyldihydrolipoyllysine + Thiamin diphosphate (R03270, EC 1.2.4.1). Catalysed by pyruvate dehydrogenase E1 component: aceE.
(3) [Dihydrolipoyllysine-residue acetyltransferase] S-acetyldihydrolipoyllysine => Acetyl-CoA + Enzyme N6-(dihydrolipoyl)lysine. Acetyl-CoA + Enzyme N6-(dihydrolipoyl)lysine <=> CoA + [Dihydrolipoyllysine-residue acetyltransferase] S-acetyldihydrolipoyllysine (R02569, EC 2.3.1.12). Catalysed by pyruvate dehydrogenase E2 component (dihydrolipoyllysine-residue acetyltransferase): aceF (F0U83_04255), F0U83_12055.
- Alternative to steps 1-3: Pyruvate => Acetyl-CoA. Pyruvate + CoA + NAD+ <=> Acetyl-CoA + CO2 + NADH + H+ (R00209, EC 1.2.1.104). Catalysed by pyruvate dehydrogenase E1 component: aceE; dihydrolipoyl dehydrogenase: F0U83_01195, lpdA; pyruvate dehydrogenase E2 component (dihydrolipoyllysine-residue acetyltransferase): aceF, F0U83_12055. Alternatively: 2 Reduced ferredoxin + Acetyl-CoA + CO2 + 2 H+ <=> 2 Oxidized ferredoxin + Pyruvate + CoA (R01196, EC 1.2.7.1). Catalysed by pyruvate-ferredoxin/flavodoxin oxidoreductase: nifJ (F0U83_00190). Alternatively: Pyruvate + CoA + Oxidized flavodoxin <=> Acetyl-CoA + CO2 + Reduced flavodoxin (R10866, EC 1.2.8.1). Catalysed by pyruvate-ferredoxin/flavodoxin oxidoreductase: nifJ.
(4) Enzyme N6-(dihydrolipoyl)lysine => Enzyme N6-(lipoyl)lysine. Reaction R07618 (F0U83_01195, lpdA), as in step 6 of module M00009.

[Cysteine biosynthesis, serine => cysteine (module M00021, complete in this genome)]
(1) L-Serine => O-Acetyl-L-serine. L-Serine + Acetyl-CoA <=> O-Acetyl-L-serine + CoA (R00586, EC 2.3.1.30). Catalysed by serine O-acetyltransferase: cysE (F0U83_02245).
(2) O-Acetyl-L-serine + Hydrogen sulfide => L-Cysteine. O-Acetyl-L-serine + Hydrogen sulfide <=> L-Cysteine + Acetate (R00897, EC 2.5.1.47). Catalysed by cysteine synthase: cysK (F0U83_04725).

[Phosphate acetyltransferase-acetate kinase pathway, acetyl-CoA => acetate (module M00579, complete in this genome)]
(1) Acetyl-CoA <=> Acetyl phosphate. Acetyl-CoA + Orthophosphate <=> CoA + Acetyl phosphate (R00230, EC 2.3.1.8). Catalysed by phosphate acetyltransferase: F0U83_13285.
(2) Acetyl phosphate <=> Acetate. ATP + Acetate <=> ADP + Acetyl phosphate (R00315, EC 2.7.2.1). Catalysed by acetate kinase: F0U83_13290.

[Reductive pentose phosphate cycle (Calvin cycle) (module M00165, partly present)]
(1) CO2 + D-Ribulose 1,5-bisphosphate => 3-Phospho-D-glycerate. Reaction R00024. No gene is listed for this step.
(2) 3-Phospho-D-glycerate <=> 3-Phospho-D-glyceroyl phosphate. Reaction R01512 (pgk), as in step 3 of module M00002.
(3) 3-Phospho-D-glyceroyl phosphate <=> D-Glyceraldehyde 3-phosphate. Reaction R01061 (F0U83_06550, gap), as in step 2 of module M00002.
(4) D-Glyceraldehyde 3-phosphate <=> Glycerone phosphate. Reaction R01015 (F0U83_15265), as in step 1 of module M00002.
(5) D-Glyceraldehyde 3-phosphate + Glycerone phosphate <=> D-Fructose 1,6-bisphosphate. D-Fructose 1,6-bisphosphate <=> Glycerone phosphate + D-Glyceraldehyde 3-phosphate (R01068, EC 4.1.2.13). Catalysed by fructose-bisphosphate aldolase, class II: F0U83_01525.
(6) D-Fructose 1,6-bisphosphate => D-Fructose 6-phosphate. D-Fructose 1,6-bisphosphate + H2O <=> D-Fructose 6-phosphate + Orthophosphate (R00762, EC 3.1.3.11). Catalysed by fructose-1,6-bisphosphatase I: F0U83_13030.
(7) D-Fructose 6-phosphate + D-Glyceraldehyde 3-phosphate <=> D-Erythrose 4-phosphate + D-Xylulose 5-phosphate. Reaction R01067 (tkt), as in step 1 of module M00007.
(8) D-Erythrose 4-phosphate + Glycerone phosphate => Sedoheptulose 1,7-bisphosphate. Sedoheptulose 1,7-bisphosphate <=> Glycerone phosphate + D-Erythrose 4-phosphate (R01829, EC 4.1.2.13). Catalysed by fructose-bisphosphate aldolase, class II: F0U83_01525.
(9) From the product of step 7: D-Erythrose 4-phosphate + D-Fructose 6-phosphate <=> Sedoheptulose 7-phosphate + D-Glyceraldehyde 3-phosphate. Reaction R08575 (tal), as in step 2 of module M00007.
(10) From the product of step 8: Sedoheptulose 1,7-bisphosphate => Sedoheptulose 7-phosphate. Reaction R01845. No gene is listed for this step.
(11) Sedoheptulose 7-phosphate + D-Glyceraldehyde 3-phosphate <=> D-Ribose 5-phosphate + D-Xylulose 5-phosphate. Reaction R01641 (tkt), as in step 3 of module M00007.
(12) D-Ribose 5-phosphate <=> D-Ribulose 5-phosphate. Reaction R01056 (rpiA), as in step 5 of module M00007.
(13) From the product of step 11: D-Xylulose 5-phosphate <=> D-Ribulose 5-phosphate. Reaction R01529 (F0U83_03830), as in step 4 of module M00007.
(14) D-Ribulose 5-phosphate => D-Ribulose 1,5-bisphosphate. Reaction R01523. No gene is listed for this step.

[Glycolysis (Embden-Meyerhof pathway), glucose => pyruvate (module M00001, partly present)]
(1) alpha-D-Glucose => alpha-D-Glucose 6-phosphate. Reaction R01786 or R02189 or R09085. No gene is listed for this step.
(2) alpha-D-Glucose 6-phosphate <=> D-Fructose 6-phosphate (R13199, EC 5.3.1.9). Catalysed by glucose-6-phosphate isomerase: F0U83_04345.
(3) D-Fructose 6-phosphate => D-Fructose 1,6-bisphosphate. ATP + D-Fructose 6-phosphate <=> ADP + D-Fructose 1,6-bisphosphate (R00756, EC 2.7.1.11). Catalysed by 6-phosphofructokinase 1: pfkA (F0U83_14735).
(4) D-Fructose 1,6-bisphosphate <=> Glycerone phosphate + D-Glyceraldehyde 3-phosphate. Reaction R01068 (F0U83_01525), as in step 5 of module M00165.
(5) Glycerone phosphate <=> D-Glyceraldehyde 3-phosphate. Reaction R01015 (F0U83_15265), as in step 1 of module M00002.
(6) D-Glyceraldehyde 3-phosphate <=> 3-Phospho-D-glyceroyl phosphate. Reaction R01061 (F0U83_06550, gap), as in step 2 of module M00002.
(7) 3-Phospho-D-glyceroyl phosphate <=> 3-Phospho-D-glycerate. Reaction R01512 (pgk), as in step 3 of module M00002.
(8) 3-Phospho-D-glycerate <=> 2-Phospho-D-glycerate. Reaction R01518 (F0U83_14870), as in step 4 of module M00002.
(9) 2-Phospho-D-glycerate <=> Phosphoenolpyruvate. Reaction R00658 (F0U83_02850), as in step 5 of module M00002.
(10) Phosphoenolpyruvate => Pyruvate. Reaction R00200 (pyk), as in step 6 of module M00002.

[Reductive citrate cycle (Arnon-Buchanan cycle) (module M00173, partly present)]
(1) Acetyl-CoA <=> Pyruvate. Reaction R01196 (nifJ), as in the alternative to steps 1-3 of module M00307. Alternatively: Reaction R10866 (nifJ), as in the alternative to steps 1-3 of module M00307.
(2) Pyruvate => Phosphoenolpyruvate. ATP + Pyruvate + H2O <=> AMP + Phosphoenolpyruvate + Orthophosphate (R00199, EC 2.7.9.2). Catalysed by pyruvate, water dikinase: ppsA (F0U83_07355).
(3) Phosphoenolpyruvate => Oxaloacetate. Orthophosphate + Oxaloacetate <=> H2O + Phosphoenolpyruvate + CO2 (R00345, EC 4.1.1.31). Catalysed by phosphoenolpyruvate carboxylase: F0U83_13345.
(4) Oxaloacetate <=> (S)-Malate. Reaction R00342 (F0U83_10110), as in step 10 of module M00009.
(5) (S)-Malate <=> Fumarate. Reaction R01082 (F0U83_12045), as in step 9 of module M00009.
(6) Fumarate <=> Succinate. Reaction R02164 (F0U83_05655, F0U83_05660, sdhC, sdhD), as in step 8 of module M00009.
(7) Succinate <=> Succinyl-CoA. Reaction R00405 (sucD, sucC), as in step 7 of module M00009.
(8) Succinyl-CoA <=> 2-Oxoglutarate. Reaction R01197. No gene is listed for this step.
(9) 2-Oxoglutarate <=> Isocitrate. Reaction R00267 (F0U83_10465), as in step 3 of module M00009.
(10) Isocitrate => cis-Aconitate. Reaction R01900 (acnB), as in step 2 of module M00009.
(11) cis-Aconitate => Citrate. Reaction R01325 (acnB), as in step 2 of module M00009.
(12) Citrate => (3S)-Citryl-CoA. Reaction R01322. No gene is listed for this step.
(13) (3S)-Citryl-CoA => Oxaloacetate + Acetyl-CoA. Reaction R00354. No gene is listed for this step.

[Photorespiration (module M00532, partly present)]
(1) D-Ribulose 1,5-bisphosphate => 2-Phosphoglycolate + 3-Phospho-D-glycerate. Reaction R03140. No gene is listed for this step.
(2) 2-Phosphoglycolate => Glycolate. Reaction R01334. No gene is listed for this step.
(3) Glycolate + Oxygen => Glyoxylate + Hydrogen peroxide. Reaction R00475. No gene is listed for this step.
(4) Hydrogen peroxide => Oxygen. Reaction R00009. No gene is listed for this step.
(5) From the product of step 3: Glyoxylate + L-Glutamate => 2-Oxoglutarate + Glycine. Glycine + 2-Oxoglutarate <=> Glyoxylate + L-Glutamate (R00372, EC 2.6.1.44). Catalysed by alanine-glyoxylate transaminase / serine-glyoxylate transaminase / serine-pyruvate transaminase: F0U83_10060.
- Alternative to step 5: Glyoxylate => Glycine. L-Alanine + Glyoxylate <=> Pyruvate + Glycine (R00369, EC 2.6.1.44). Catalysed by alanine-glyoxylate transaminase / serine-glyoxylate transaminase / serine-pyruvate transaminase: F0U83_10060.
(6) Glycine => L-Serine. 5,10-Methylenetetrahydrofolate + Glycine + H2O <=> Tetrahydrofolate + L-Serine (R00945, EC 2.1.2.1). Catalysed by glycine hydroxymethyltransferase: F0U83_01870, F0U83_11805.
(7) L-Serine + Glyoxylate <=> Hydroxypyruvate + Glycine (R00588, EC 2.6.1.45). Catalysed by alanine-glyoxylate transaminase / serine-glyoxylate transaminase / serine-pyruvate transaminase: F0U83_10060.
(8) Hydroxypyruvate => D-Glycerate. D-Glycerate + NAD+ <=> Hydroxypyruvate + NADH + H+ (R01388, EC 1.1.1.29). Catalysed by glycerate dehydrogenase: F0U83_07135.
(9) D-Glycerate => 3-Phospho-D-glycerate. ATP + D-Glycerate <=> ADP + 3-Phospho-D-glycerate (R01514, EC 2.7.1.31). Catalysed by D-glycerate 3-kinase: F0U83_13920.
(10) From the product of step 7: Glycine => Ammonia. Reaction R01221 (gcvP, F0U83_01195, lpdA, gcvT, gcvH), as in step 4 of module M00621.

[Further reactions]
- Acetyl-CoA => Malonyl-CoA. ATP + Acetyl-CoA + HCO3- <=> ADP + Orthophosphate + Malonyl-CoA (R00742, EC 6.4.1.2). Catalysed by acetyl-CoA carboxylase, biotin carboxylase subunit: accC (F0U83_13180); acetyl-CoA carboxylase carboxyl transferase subunit alpha: accA (F0U83_02835); acetyl-CoA carboxylase carboxyl transferase subunit beta: F0U83_09655; acetyl-CoA carboxylase biotin carboxyl carrier protein: F0U83_13175.
- 3-Hydroxypropionyl-CoA => Propenoyl-CoA. 3-Hydroxypropionyl-CoA <=> Propenoyl-CoA + H2O (R03045, EC 4.2.1.17). Catalysed by 3-hydroxyacyl-CoA dehydrogenase / enoyl-CoA hydratase / 3-hydroxybutyryl-CoA epimerase / enoyl-CoA isomerase: fadB (F0U83_14270).
- Crotonoyl-CoA <=> (S)-3-Hydroxybutanoyl-CoA. (S)-3-Hydroxybutanoyl-CoA <=> Crotonoyl-CoA + H2O (R03026, EC 4.2.1.17). Catalysed by 3-hydroxyacyl-CoA dehydrogenase / enoyl-CoA hydratase / 3-hydroxybutyryl-CoA epimerase / enoyl-CoA isomerase: fadB.
- (S)-3-Hydroxybutanoyl-CoA <=> Acetoacetyl-CoA. (S)-3-Hydroxybutanoyl-CoA + NAD+ <=> Acetoacetyl-CoA + NADH + H+ (R01975, EC 1.1.1.35). Catalysed by 3-hydroxyacyl-CoA dehydrogenase / enoyl-CoA hydratase / 3-hydroxybutyryl-CoA epimerase / enoyl-CoA isomerase: fadB.
- Acetoacetyl-CoA <=> Acetyl-CoA. 2 Acetyl-CoA <=> CoA + Acetoacetyl-CoA (R00238, EC 2.3.1.9). Catalysed by acetyl-CoA C-acetyltransferase: F0U83_05085, F0U83_06955, F0U83_14400, F0U83_15185.
- Acetoacetyl-CoA <=> (R)-3-Hydroxybutanoyl-CoA. (R)-3-Hydroxybutanoyl-CoA + NADP+ <=> Acetoacetyl-CoA + NADPH + H+ (R01977, EC 1.1.1.36). Catalysed by acetoacetyl-CoA reductase: phbB (F0U83_04645), phbB (F0U83_16315).
- (R)-3-Hydroxybutanoyl-CoA <=> Crotonoyl-CoA. (R)-3-Hydroxybutanoyl-CoA <=> Crotonoyl-CoA + H2O (R03027, EC 4.2.1.55). Catalysed by 3-hydroxybutyryl-CoA dehydratase: F0U83_08575, F0U83_16305.
- Acetate => Acetyl-CoA. ATP + Acetate + CoA <=> AMP + Diphosphate + Acetyl-CoA (R00235, EC 6.2.1.1). Catalysed by acetyl-CoA synthetase: acs (F0U83_03210), F0U83_08615, F0U83_14635.
- 10-Formyltetrahydrofolate => 5,10-Methenyltetrahydrofolate. 5,10-Methenyltetrahydrofolate + H2O <=> 10-Formyltetrahydrofolate + H+ (R01655, EC 3.5.4.9). Catalysed by methylenetetrahydrofolate dehydrogenase (NADP+) / methenyltetrahydrofolate cyclohydrolase: folD (F0U83_09305).
- 5,10-Methenyltetrahydrofolate => 5,10-Methylenetetrahydrofolate. 5,10-Methylenetetrahydrofolate + NADP+ <=> 5,10-Methenyltetrahydrofolate + NADPH (R01220, EC 1.5.1.5). Catalysed by methylenetetrahydrofolate dehydrogenase (NADP+) / methenyltetrahydrofolate cyclohydrolase: folD.
- 3-Oxopropanoate => Acetyl-CoA. 3-Oxopropanoate + CoA + NAD+ <=> Acetyl-CoA + CO2 + NADH + H+ (R00705, EC 1.2.1.18, 1.2.1.27). Catalysed by malonate-semialdehyde dehydrogenase (acetylating) / methylmalonate-semialdehyde dehydrogenase: F0U83_07985, F0U83_08960.
- 3-Oxopropanoate => Acetyl-CoA. 3-Oxopropanoate + CoA + NADP+ <=> Acetyl-CoA + CO2 + NADPH + H+ (R00706, EC 1.2.1.18). Catalysed by malonate-semialdehyde dehydrogenase (acetylating) / methylmalonate-semialdehyde dehydrogenase: F0U83_07985, F0U83_08960.
- Oxaloacetate => Phosphoenolpyruvate. ATP + Oxaloacetate <=> ADP + Phosphoenolpyruvate + CO2 (R00341, EC 4.1.1.49). Catalysed by phosphoenolpyruvate carboxykinase (ATP): F0U83_16095.
- (S)-Malate <=> Pyruvate + CO2. (S)-Malate + NADP+ <=> Pyruvate + CO2 + NADPH + H+ (R00216, EC 1.1.1.40). Catalysed by malate dehydrogenase (oxaloacetate-decarboxylating)(NADP+): F0U83_01735.
- D-Ribose 5-phosphate <=> 5-Phospho-alpha-D-ribose 1-diphosphate. ATP + D-Ribose 5-phosphate <=> AMP + 5-Phospho-alpha-D-ribose 1-diphosphate (R01049, EC 2.7.6.1). Catalysed by ribose-phosphate pyrophosphokinase: F0U83_12005, F0U83_14530.
- Crotonoyl-CoA => Butanoyl-CoA. Butanoyl-CoA + NAD+ <=> Crotonoyl-CoA + NADH + H+ (R01171, EC 1.3.1.44). Catalysed by enoyl-[acyl-carrier protein] reductase / trans-2-enoyl-CoA reductase (NAD+): F0U83_08565.
- (S)-3-Hydroxybutanoyl-CoA <=> Acetoacetyl-CoA. (S)-3-Hydroxybutanoyl-CoA + NADP+ <=> Acetoacetyl-CoA + NADPH + H+ (R01976, EC 1.1.1.157). Catalysed by 3-hydroxybutyryl-CoA dehydrogenase: paaC (F0U83_08825).
- 2-Oxoglutarate => Succinyl-CoA. 2-Oxoglutarate + CoA + NAD+ <=> Succinyl-CoA + CO2 + NADH + H+ (R08549, EC 1.2.1.105). Catalysed by 2-oxoglutarate dehydrogenase E1 component: F0U83_05665; dihydrolipoyl dehydrogenase: F0U83_01195, lpdA; 2-oxoglutarate dehydrogenase E2 component (dihydrolipoamide succinyltransferase): odhB.
- alpha-D-Glucose 6-phosphate <=> beta-D-Fructose 6-phosphate (R02740, EC 5.3.1.9). Catalysed by glucose-6-phosphate isomerase: F0U83_04345.
- L-Serine => Ammonia + Pyruvate. L-Serine <=> Pyruvate + Ammonia (R00220, EC 4.3.1.17, 4.3.1.19). Catalysed by L-serine dehydratase: F0U83_11810; threonine dehydratase: ilvA (F0U83_16175).
- Formate => CO2. Formate + NAD+ <=> H+ + CO2 + NADH (R00519, EC 1.17.1.9). Catalysed by formate dehydrogenase major subunit: F0U83_15020; formate dehydrogenase iron-sulfur subunit: F0U83_15025; formate dehydrogenase subunit gamma: F0U83_15030.
- Formaldehyde => Formate. S-Formylglutathione + H2O <=> Formate + Glutathione (R00527, EC 3.1.2.12). Catalysed by S-formylglutathione hydrolase: fghA (F0U83_14340).
- Formaldehyde => Formate. S-(Hydroxymethyl)glutathione + NAD+ <=> S-Formylglutathione + NADH + H+ (R06983, EC 1.1.1.284). Catalysed by S-(hydroxymethyl)glutathione dehydrogenase / alcohol dehydrogenase: F0U83_14335.

[Modules complete in this genome]
- Serine biosynthesis, glycerate-3P => serine (M00020)
- Cysteine biosynthesis, serine => cysteine (M00021)
- Citrate cycle, first carbon oxidation, oxaloacetate => 2-oxoglutarate (M00010)
- Citrate cycle, second carbon oxidation, 2-oxoglutarate => oxaloacetate (M00011)
- Glyoxylate cycle (M00012)
- Glycolysis, core module involving three-carbon compounds (M00002)
- PRPP biosynthesis, ribose-5P => PRPP (M00005)
- Pentose phosphate pathway, non-oxidative phase, fructose-6P => ribose-5P (M00007)
- Citrate cycle (TCA cycle, Krebs cycle) (M00009)
- Glycine cleavage system (M00621)
- Phosphate acetyltransferase-acetate kinase pathway, acetyl-CoA => acetate (M00579)
- CAM (Crassulacean acid metabolism), dark (M00168)
- Pyruvate oxidation, pyruvate => acetyl-CoA (M00307)
- Methylcitrate cycle (M00982)
